Oxidative Phosphorylation in an organism or community that the file does not name
Subsystem of bg11-EX_photon_e:706.676-6_a_sunrise_30Context_Model (extrevaro/e-merlin), a genome-scale metabolic model of an organism or community that the file does not name. It holds 11 reactions and 28 genes.
The model file names no subsystems; reactions are grouped by the subsystem or pathway that their identifiers have in BiGG, VMH, KEGG or MetaCyc, so a group may be only a fragment of its pathway.

- Plastoquinol + 0.5 O2 -> Plastoquinone + H2O in the periplasm. Cytochrome oxidase bd (plastocianine-8  2 protons) (periplasm), encoded by SGL_RS05010 and SGL_RS05015.
- Nicotinamide adenine dinucleotide phosphate - reduced + Nicotinamide adenine dinucleotide -> Nicotinamide adenine dinucleotide phosphate + Nicotinamide adenine dinucleotide - reduced in the cytosol. NAD transhydrogenase (EC 1.6.1.1, 1.6.1.2, 1.6.1.3), encoded by SGL_RS06815 and SGL_RS06840.
- H+ + Nicotinamide adenine dinucleotide - reduced + Ubiquinone-8 -> Nicotinamide adenine dinucleotide + Ubiquinol-8 in the cytosol. NADH dehydrogenase (ubiquinone-8 ), encoded by SGL_RS02610 or SGL_RS08115 or SGL_RS08135 or SGL_RS17540.
- H+ [cytosol] + Nicotinamide adenine dinucleotide - reduced [cytosol] + Plastoquinone [thylakoid lumen] -> Nicotinamide adenine dinucleotide [cytosol] + Plastoquinol [thylakoid lumen]. NADH dehydrogenase 2 (plastoquinone-8) (tilacoide), encoded by SGL_RS08115 or SGL_RS08135 or SGL_RS17540.
- Plastoquinone [thylakoid lumen] + Succinate [cytosol] -> Fumarate [cytosol] + Plastoquinol [thylakoid lumen]. Succinate dehydrogenase (tilacoild), encoded by SGL_RS06730 and SGL_RS08045 and SGL_RS15205.
- ATP C10H12N5O13P3 + Diphosphate <-> ADP C10H12N5O10P2 + Inorganic triphosphate in the cytosol. Polyphosphate kinase, encoded by SGL_RS15845.
- 4 H+ [cytosol] + 2 Plastocyanin(Cu+) [periplasm] + 0.5 O2 [periplasm] -> 2 H+ [periplasm] + 2 Plastocyanin(Cu2+) [periplasm] + H2O [periplasm]. Cytochrome c oxidase, synechocystis (2 protons periplasm), encoded by (SGL_RS05540 and SGL_RS05545 and SGL_RS05550) or (SGL_RS05540 and SGL_RS05545 and SGL_RS09080) or (SGL_RS05540 and SGL_RS05550 and SGL_RS09075) or (SGL_RS05540 and SGL_RS09075 and SGL_RS09080) or (SGL_RS05545 and SGL_RS05550 and SGL_RS09865) or (SGL_RS05545 and SGL_RS09080 and SGL_RS09865) or (SGL_RS05550 and SGL_RS09075 and SGL_RS09865) or (SGL_RS09075 and SGL_RS09080 and SGL_RS09865).
- 4 H+ [cytosol] + 2 Ferrocytochrome c6 [periplasm] + 0.5 O2 [periplasm] -> 2 H+ [periplasm] + 2 Ferricytochrome c6 [periplasm] + H2O [periplasm]. Cytochrome c oxidase, synechocystis (2 protons), encoded by (SGL_RS05540 and SGL_RS05545 and SGL_RS05550) or (SGL_RS05540 and SGL_RS05545 and SGL_RS09080) or (SGL_RS05540 and SGL_RS05550 and SGL_RS09075) or (SGL_RS05540 and SGL_RS09075 and SGL_RS09080) or (SGL_RS05545 and SGL_RS05550 and SGL_RS09865) or (SGL_RS05545 and SGL_RS09080 and SGL_RS09865) or (SGL_RS05550 and SGL_RS09075 and SGL_RS09865) or (SGL_RS09075 and SGL_RS09080 and SGL_RS09865).
- 3 ADP C10H12N5O10P2 [cytosol] + 14 H+ [periplasm] + 3 Phosphate [cytosol] -> 3 H2O [cytosol] + 3 ATP C10H12N5O13P3 [cytosol] + 11 H+ [cytosol]. ATP synthase (four protons for one ATP) (periplasm), encoded by SGL_RS02670 and SGL_RS02675 and SGL_RS02680 and SGL_RS02685 and SGL_RS02690 and SGL_RS02695 and SGL_RS02700 and SGL_RS02705 and SGL_RS09705 and SGL_RS09710.
- 3 ADP C10H12N5O10P2 [cytosol] + 14 H+ [thylakoid lumen] + 3 Phosphate [cytosol] -> 3 H2O [cytosol] + 3 ATP C10H12N5O13P3 [cytosol] + 11 H+ [cytosol]. ATP synthetase(u), encoded by SGL_RS02670 and SGL_RS02675 and SGL_RS02680 and SGL_RS02685 and SGL_RS02690 and SGL_RS02695 and SGL_RS02700 and SGL_RS02705 and SGL_RS09705 and SGL_RS09710.
- Ubiquinone-8 + Succinate -> Fumarate + Ubiquinol-8 in the cytosol. Succinate dehydrogenase (irreversible), encoded by SGL_RS06730 and SGL_RS08045 and SGL_RS15205.